Lightreactions in an organism or community that the file does not name (part 40 of 52)
Subsystem of Model Exported from COBRA Toolbox (emilpaulitz/PCM), a genome-scale metabolic model of an organism or community that the file does not name. It holds 1629 reactions and 110 genes.

1300. photosystem II (PSII_h_EXP_69), EC 1.10.3.9
   2 H2O, water [chloroplast] + 4 H+, proton [chloroplast] + 4 Photon [chloroplast] + 2 Plastoquinone-9 [chloroplast] + 0.0101535 prot_G00236 [chloroplast] + 0.00851752 prot_G00247 [chloroplast] + 0.0043989 prot_G00294 [chloroplast] + 0.00585607 prot_G00357 [chloroplast] + 0.00411388 prot_G00602 [chloroplast] + 0.00354605 prot_G00645 [chloroplast] + 0.00334461 prot_G00899 [chloroplast] + 0.00721216 prot_G00996 [chloroplast] + 0.0106338 prot_G01424 [chloroplast] + 0.0033811 prot_G01591 [chloroplast] + 0.0266649 prot_G01623 [chloroplast] + 0.0118793 prot_G01693 [chloroplast] + 0.0170967 prot_G01712 [chloroplast] + 0.0144323 prot_P56761 [chloroplast] + 0.00342562 prot_P56779 [chloroplast] + 0.00150243 prot_P56781 [chloroplast] + 0.0025454 prot_P56782 [chloroplast] + 0.00239724 prot_P56790 [chloroplast] + 0.00163125 prot_P60129 [chloroplast] + 0.00139477 prot_P61839 [chloroplast] + 0.00161446 prot_P62095 [chloroplast] + 0.00152104 prot_P62100 [chloroplast] + 0.00138054 prot_P62109 [chloroplast] + 0.00172321 prot_P62113 [chloroplast] → O2, oxygen [chloroplast] + 4 H+, proton [thylakoidLumen] + 2 Plastoquinol-9 [chloroplast]
   Genes: ATSah_0_CG10560 and ATSah_0_CG10880 and ATSah_0_CG10990 and ATSah_0_CG11420 and ATSah_0_1G15510 and ATSah_0_1G42560 and ATSah_0_1G60130 and ATSah_0_1G70900 and ATSah_0_2G15380 and ATSah_0_2G30860 and ATSah_0_3G30240 and ATSah_0_4G29200 and ATSah_0_5G64760 and AtCg00070 and AtCg00080 and AtCg00220 and AtCg00270 and AtCg00300 and AtCg00550 and AtCg00560 and AtCg00570 and AtCg00580 and AtCg00690 and AtCg00700

1301. photosystem II (PSII_h_EXP_690), EC 1.10.3.9
   2 H2O, water [chloroplast] + 4 H+, proton [chloroplast] + 4 Photon [chloroplast] + 2 Plastoquinone-9 [chloroplast] + 0.0101535 prot_G00236 [chloroplast] + 0.00851752 prot_G00247 [chloroplast] + 0.0043989 prot_G00294 [chloroplast] + 0.00585607 prot_G00357 [chloroplast] + 0.00411388 prot_G00602 [chloroplast] + 0.00354605 prot_G00645 [chloroplast] + 0.00334461 prot_G00899 [chloroplast] + 0.0105954 prot_G00948 [chloroplast] + 0.00747528 prot_G01087 [chloroplast] + 0.0170967 prot_G01606 [chloroplast] + 0.0033811 prot_G01701 [chloroplast] + 0.0118793 prot_G01719 [chloroplast] + 0.0266649 prot_G01722 [chloroplast] + 0.0144323 prot_P56761 [chloroplast] + 0.00342562 prot_P56779 [chloroplast] + 0.00150243 prot_P56781 [chloroplast] + 0.0025454 prot_P56782 [chloroplast] + 0.00239724 prot_P56790 [chloroplast] + 0.00163125 prot_P60129 [chloroplast] + 0.00139477 prot_P61839 [chloroplast] + 0.00161446 prot_P62095 [chloroplast] + 0.00152104 prot_P62100 [chloroplast] + 0.00138054 prot_P62109 [chloroplast] + 0.00172321 prot_P62113 [chloroplast] → O2, oxygen [chloroplast] + 4 H+, proton [thylakoidLumen] + 2 Plastoquinol-9 [chloroplast]
   Genes: ATSah_0_CG10620 and ATSah_0_CG10890 and ATSah_0_CG11090 and ATSah_0_CG11620 and ATSah_0_1G15510 and ATSah_0_1G42560 and ATSah_0_1G60130 and ATSah_0_1G70900 and ATSah_0_2G15380 and ATSah_0_2G30860 and ATSah_0_3G30240 and ATSah_0_3G46130 and ATSah_0_4G14820 and AtCg00070 and AtCg00080 and AtCg00220 and AtCg00270 and AtCg00300 and AtCg00550 and AtCg00560 and AtCg00570 and AtCg00580 and AtCg00690 and AtCg00700

1302. photosystem II (PSII_h_EXP_691), EC 1.10.3.9
   2 H2O, water [chloroplast] + 4 H+, proton [chloroplast] + 4 Photon [chloroplast] + 2 Plastoquinone-9 [chloroplast] + 0.0101535 prot_G00236 [chloroplast] + 0.00851752 prot_G00247 [chloroplast] + 0.0043989 prot_G00294 [chloroplast] + 0.00585607 prot_G00357 [chloroplast] + 0.00411388 prot_G00602 [chloroplast] + 0.00354605 prot_G00645 [chloroplast] + 0.00334461 prot_G00899 [chloroplast] + 0.0105954 prot_G00948 [chloroplast] + 0.00747528 prot_G01087 [chloroplast] + 0.0033811 prot_G01673 [chloroplast] + 0.0170967 prot_G01712 [chloroplast] + 0.0118793 prot_G01719 [chloroplast] + 0.0266649 prot_G01722 [chloroplast] + 0.0144323 prot_P56761 [chloroplast] + 0.00342562 prot_P56779 [chloroplast] + 0.00150243 prot_P56781 [chloroplast] + 0.0025454 prot_P56782 [chloroplast] + 0.00239724 prot_P56790 [chloroplast] + 0.00163125 prot_P60129 [chloroplast] + 0.00139477 prot_P61839 [chloroplast] + 0.00161446 prot_P62095 [chloroplast] + 0.00152104 prot_P62100 [chloroplast] + 0.00138054 prot_P62109 [chloroplast] + 0.00172321 prot_P62113 [chloroplast] → O2, oxygen [chloroplast] + 4 H+, proton [thylakoidLumen] + 2 Plastoquinol-9 [chloroplast]
   Genes: ATSah_0_CG10620 and ATSah_0_CG10880 and ATSah_0_CG11100 and ATSah_0_CG11620 and ATSah_0_1G15510 and ATSah_0_1G42560 and ATSah_0_1G60130 and ATSah_0_1G70900 and ATSah_0_2G15380 and ATSah_0_2G30860 and ATSah_0_3G30240 and ATSah_0_3G46130 and ATSah_0_4G14820 and AtCg00070 and AtCg00080 and AtCg00220 and AtCg00270 and AtCg00300 and AtCg00550 and AtCg00560 and AtCg00570 and AtCg00580 and AtCg00690 and AtCg00700

1303. photosystem II (PSII_h_EXP_692), EC 1.10.3.9
   2 H2O, water [chloroplast] + 4 H+, proton [chloroplast] + 4 Photon [chloroplast] + 2 Plastoquinone-9 [chloroplast] + 0.0101535 prot_G00236 [chloroplast] + 0.00851752 prot_G00247 [chloroplast] + 0.0043989 prot_G00294 [chloroplast] + 0.00585607 prot_G00357 [chloroplast] + 0.00411388 prot_G00602 [chloroplast] + 0.00354605 prot_G00645 [chloroplast] + 0.00334461 prot_G00899 [chloroplast] + 0.0105954 prot_G00948 [chloroplast] + 0.00747528 prot_G01087 [chloroplast] + 0.0033811 prot_G01591 [chloroplast] + 0.0170967 prot_G01637 [chloroplast] + 0.0118793 prot_G01719 [chloroplast] + 0.0266649 prot_G01722 [chloroplast] + 0.0144323 prot_P56761 [chloroplast] + 0.00342562 prot_P56779 [chloroplast] + 0.00150243 prot_P56781 [chloroplast] + 0.0025454 prot_P56782 [chloroplast] + 0.00239724 prot_P56790 [chloroplast] + 0.00163125 prot_P60129 [chloroplast] + 0.00139477 prot_P61839 [chloroplast] + 0.00161446 prot_P62095 [chloroplast] + 0.00152104 prot_P62100 [chloroplast] + 0.00138054 prot_P62109 [chloroplast] + 0.00172321 prot_P62113 [chloroplast] → O2, oxygen [chloroplast] + 4 H+, proton [thylakoidLumen] + 2 Plastoquinol-9 [chloroplast]
   Genes: ATSah_0_CG10620 and ATSah_0_CG10980 and ATSah_0_CG10990 and ATSah_0_CG11620 and ATSah_0_1G15510 and ATSah_0_1G42560 and ATSah_0_1G60130 and ATSah_0_1G70900 and ATSah_0_2G15380 and ATSah_0_2G30860 and ATSah_0_3G30240 and ATSah_0_3G46130 and ATSah_0_4G14820 and AtCg00070 and AtCg00080 and AtCg00220 and AtCg00270 and AtCg00300 and AtCg00550 and AtCg00560 and AtCg00570 and AtCg00580 and AtCg00690 and AtCg00700

1304. photosystem II (PSII_h_EXP_693), EC 1.10.3.9
   2 H2O, water [chloroplast] + 4 H+, proton [chloroplast] + 4 Photon [chloroplast] + 2 Plastoquinone-9 [chloroplast] + 0.0101535 prot_G00236 [chloroplast] + 0.00851752 prot_G00247 [chloroplast] + 0.0043989 prot_G00294 [chloroplast] + 0.00585607 prot_G00357 [chloroplast] + 0.00411388 prot_G00602 [chloroplast] + 0.00354605 prot_G00645 [chloroplast] + 0.00334461 prot_G00899 [chloroplast] + 0.0105954 prot_G00948 [chloroplast] + 0.00747528 prot_G01087 [chloroplast] + 0.0266649 prot_G01579 [chloroplast] + 0.0033811 prot_G01591 [chloroplast] + 0.0170967 prot_G01606 [chloroplast] + 0.0118793 prot_G01719 [chloroplast] + 0.0144323 prot_P56761 [chloroplast] + 0.00342562 prot_P56779 [chloroplast] + 0.00150243 prot_P56781 [chloroplast] + 0.0025454 prot_P56782 [chloroplast] + 0.00239724 prot_P56790 [chloroplast] + 0.00163125 prot_P60129 [chloroplast] + 0.00139477 prot_P61839 [chloroplast] + 0.00161446 prot_P62095 [chloroplast] + 0.00152104 prot_P62100 [chloroplast] + 0.00138054 prot_P62109 [chloroplast] + 0.00172321 prot_P62113 [chloroplast] → O2, oxygen [chloroplast] + 4 H+, proton [thylakoidLumen] + 2 Plastoquinol-9 [chloroplast]
   Genes: ATSah_0_CG10480 and ATSah_0_CG10990 and ATSah_0_CG11090 and ATSah_0_CG11620 and ATSah_0_1G15510 and ATSah_0_1G42560 and ATSah_0_1G60130 and ATSah_0_1G70900 and ATSah_0_2G15380 and ATSah_0_2G30860 and ATSah_0_3G30240 and ATSah_0_3G46130 and ATSah_0_4G14820 and AtCg00070 and AtCg00080 and AtCg00220 and AtCg00270 and AtCg00300 and AtCg00550 and AtCg00560 and AtCg00570 and AtCg00580 and AtCg00690 and AtCg00700

1305. photosystem II (PSII_h_EXP_694), EC 1.10.3.9
   2 H2O, water [chloroplast] + 4 H+, proton [chloroplast] + 4 Photon [chloroplast] + 2 Plastoquinone-9 [chloroplast] + 0.0101535 prot_G00236 [chloroplast] + 0.00851752 prot_G00247 [chloroplast] + 0.0043989 prot_G00294 [chloroplast] + 0.00585607 prot_G00357 [chloroplast] + 0.00411388 prot_G00602 [chloroplast] + 0.00354605 prot_G00645 [chloroplast] + 0.00334461 prot_G00899 [chloroplast] + 0.0105954 prot_G00948 [chloroplast] + 0.00747528 prot_G01087 [chloroplast] + 0.0266649 prot_G01579 [chloroplast] + 0.0170967 prot_G01637 [chloroplast] + 0.0033811 prot_G01673 [chloroplast] + 0.0118793 prot_G01719 [chloroplast] + 0.0144323 prot_P56761 [chloroplast] + 0.00342562 prot_P56779 [chloroplast] + 0.00150243 prot_P56781 [chloroplast] + 0.0025454 prot_P56782 [chloroplast] + 0.00239724 prot_P56790 [chloroplast] + 0.00163125 prot_P60129 [chloroplast] + 0.00139477 prot_P61839 [chloroplast] + 0.00161446 prot_P62095 [chloroplast] + 0.00152104 prot_P62100 [chloroplast] + 0.00138054 prot_P62109 [chloroplast] + 0.00172321 prot_P62113 [chloroplast] → O2, oxygen [chloroplast] + 4 H+, proton [thylakoidLumen] + 2 Plastoquinol-9 [chloroplast]
   Genes: ATSah_0_CG10480 and ATSah_0_CG10980 and ATSah_0_CG11100 and ATSah_0_CG11620 and ATSah_0_1G15510 and ATSah_0_1G42560 and ATSah_0_1G60130 and ATSah_0_1G70900 and ATSah_0_2G15380 and ATSah_0_2G30860 and ATSah_0_3G30240 and ATSah_0_3G46130 and ATSah_0_4G14820 and AtCg00070 and AtCg00080 and AtCg00220 and AtCg00270 and AtCg00300 and AtCg00550 and AtCg00560 and AtCg00570 and AtCg00580 and AtCg00690 and AtCg00700

1306. photosystem II (PSII_h_EXP_695), EC 1.10.3.9
   2 H2O, water [chloroplast] + 4 H+, proton [chloroplast] + 4 Photon [chloroplast] + 2 Plastoquinone-9 [chloroplast] + 0.0101535 prot_G00236 [chloroplast] + 0.00851752 prot_G00247 [chloroplast] + 0.0043989 prot_G00294 [chloroplast] + 0.00585607 prot_G00357 [chloroplast] + 0.00411388 prot_G00602 [chloroplast] + 0.00354605 prot_G00645 [chloroplast] + 0.00334461 prot_G00899 [chloroplast] + 0.0105954 prot_G00948 [chloroplast] + 0.00747528 prot_G01087 [chloroplast] + 0.0170967 prot_G01606 [chloroplast] + 0.0266649 prot_G01623 [chloroplast] + 0.0033811 prot_G01673 [chloroplast] + 0.0118793 prot_G01693 [chloroplast] + 0.0144323 prot_P56761 [chloroplast] + 0.00342562 prot_P56779 [chloroplast] + 0.00150243 prot_P56781 [chloroplast] + 0.0025454 prot_P56782 [chloroplast] + 0.00239724 prot_P56790 [chloroplast] + 0.00163125 prot_P60129 [chloroplast] + 0.00139477 prot_P61839 [chloroplast] + 0.00161446 prot_P62095 [chloroplast] + 0.00152104 prot_P62100 [chloroplast] + 0.00138054 prot_P62109 [chloroplast] + 0.00172321 prot_P62113 [chloroplast] → O2, oxygen [chloroplast] + 4 H+, proton [thylakoidLumen] + 2 Plastoquinol-9 [chloroplast]
   Genes: ATSah_0_CG10560 and ATSah_0_CG11090 and ATSah_0_CG11100 and ATSah_0_CG11420 and ATSah_0_1G15510 and ATSah_0_1G42560 and ATSah_0_1G60130 and ATSah_0_1G70900 and ATSah_0_2G15380 and ATSah_0_2G30860 and ATSah_0_3G30240 and ATSah_0_3G46130 and ATSah_0_4G14820 and AtCg00070 and AtCg00080 and AtCg00220 and AtCg00270 and AtCg00300 and AtCg00550 and AtCg00560 and AtCg00570 and AtCg00580 and AtCg00690 and AtCg00700

1307. photosystem II (PSII_h_EXP_696), EC 1.10.3.9
   2 H2O, water [chloroplast] + 4 H+, proton [chloroplast] + 4 Photon [chloroplast] + 2 Plastoquinone-9 [chloroplast] + 0.0101535 prot_G00236 [chloroplast] + 0.00851752 prot_G00247 [chloroplast] + 0.0043989 prot_G00294 [chloroplast] + 0.00585607 prot_G00357 [chloroplast] + 0.00411388 prot_G00602 [chloroplast] + 0.00354605 prot_G00645 [chloroplast] + 0.00334461 prot_G00899 [chloroplast] + 0.0105954 prot_G00948 [chloroplast] + 0.00747528 prot_G01087 [chloroplast] + 0.0033811 prot_G01591 [chloroplast] + 0.0170967 prot_G01606 [chloroplast] + 0.0118793 prot_G01693 [chloroplast] + 0.0266649 prot_G01737 [chloroplast] + 0.0144323 prot_P56761 [chloroplast] + 0.00342562 prot_P56779 [chloroplast] + 0.00150243 prot_P56781 [chloroplast] + 0.0025454 prot_P56782 [chloroplast] + 0.00239724 prot_P56790 [chloroplast] + 0.00163125 prot_P60129 [chloroplast] + 0.00139477 prot_P61839 [chloroplast] + 0.00161446 prot_P62095 [chloroplast] + 0.00152104 prot_P62100 [chloroplast] + 0.00138054 prot_P62109 [chloroplast] + 0.00172321 prot_P62113 [chloroplast] → O2, oxygen [chloroplast] + 4 H+, proton [thylakoidLumen] + 2 Plastoquinol-9 [chloroplast]
   Genes: ATSah_0_CG10660 and ATSah_0_CG10990 and ATSah_0_CG11090 and ATSah_0_CG11420 and ATSah_0_1G15510 and ATSah_0_1G42560 and ATSah_0_1G60130 and ATSah_0_1G70900 and ATSah_0_2G15380 and ATSah_0_2G30860 and ATSah_0_3G30240 and ATSah_0_3G46130 and ATSah_0_4G14820 and AtCg00070 and AtCg00080 and AtCg00220 and AtCg00270 and AtCg00300 and AtCg00550 and AtCg00560 and AtCg00570 and AtCg00580 and AtCg00690 and AtCg00700

1308. photosystem II (PSII_h_EXP_697), EC 1.10.3.9
   2 H2O, water [chloroplast] + 4 H+, proton [chloroplast] + 4 Photon [chloroplast] + 2 Plastoquinone-9 [chloroplast] + 0.0101535 prot_G00236 [chloroplast] + 0.00851752 prot_G00247 [chloroplast] + 0.0043989 prot_G00294 [chloroplast] + 0.00585607 prot_G00357 [chloroplast] + 0.00411388 prot_G00602 [chloroplast] + 0.00354605 prot_G00645 [chloroplast] + 0.00334461 prot_G00899 [chloroplast] + 0.0105954 prot_G00948 [chloroplast] + 0.00747528 prot_G01087 [chloroplast] + 0.0170967 prot_G01637 [chloroplast] + 0.0033811 prot_G01673 [chloroplast] + 0.0118793 prot_G01693 [chloroplast] + 0.0266649 prot_G01737 [chloroplast] + 0.0144323 prot_P56761 [chloroplast] + 0.00342562 prot_P56779 [chloroplast] + 0.00150243 prot_P56781 [chloroplast] + 0.0025454 prot_P56782 [chloroplast] + 0.00239724 prot_P56790 [chloroplast] + 0.00163125 prot_P60129 [chloroplast] + 0.00139477 prot_P61839 [chloroplast] + 0.00161446 prot_P62095 [chloroplast] + 0.00152104 prot_P62100 [chloroplast] + 0.00138054 prot_P62109 [chloroplast] + 0.00172321 prot_P62113 [chloroplast] → O2, oxygen [chloroplast] + 4 H+, proton [thylakoidLumen] + 2 Plastoquinol-9 [chloroplast]
   Genes: ATSah_0_CG10660 and ATSah_0_CG10980 and ATSah_0_CG11100 and ATSah_0_CG11420 and ATSah_0_1G15510 and ATSah_0_1G42560 and ATSah_0_1G60130 and ATSah_0_1G70900 and ATSah_0_2G15380 and ATSah_0_2G30860 and ATSah_0_3G30240 and ATSah_0_3G46130 and ATSah_0_4G14820 and AtCg00070 and AtCg00080 and AtCg00220 and AtCg00270 and AtCg00300 and AtCg00550 and AtCg00560 and AtCg00570 and AtCg00580 and AtCg00690 and AtCg00700

1309. photosystem II (PSII_h_EXP_698), EC 1.10.3.9
   2 H2O, water [chloroplast] + 4 H+, proton [chloroplast] + 4 Photon [chloroplast] + 2 Plastoquinone-9 [chloroplast] + 0.0101535 prot_G00236 [chloroplast] + 0.00851752 prot_G00247 [chloroplast] + 0.0043989 prot_G00294 [chloroplast] + 0.00585607 prot_G00357 [chloroplast] + 0.00411388 prot_G00602 [chloroplast] + 0.00354605 prot_G00645 [chloroplast] + 0.00334461 prot_G00899 [chloroplast] + 0.0105954 prot_G00948 [chloroplast] + 0.00747528 prot_G01087 [chloroplast] + 0.0170967 prot_G01606 [chloroplast] + 0.0266649 prot_G01623 [chloroplast] + 0.0033811 prot_G01701 [chloroplast] + 0.0118793 prot_G01719 [chloroplast] + 0.0144323 prot_P56761 [chloroplast] + 0.00342562 prot_P56779 [chloroplast] + 0.00150243 prot_P56781 [chloroplast] + 0.0025454 prot_P56782 [chloroplast] + 0.00239724 prot_P56790 [chloroplast] + 0.00163125 prot_P60129 [chloroplast] + 0.00139477 prot_P61839 [chloroplast] + 0.00161446 prot_P62095 [chloroplast] + 0.00152104 prot_P62100 [chloroplast] + 0.00138054 prot_P62109 [chloroplast] + 0.00172321 prot_P62113 [chloroplast] → O2, oxygen [chloroplast] + 4 H+, proton [thylakoidLumen] + 2 Plastoquinol-9 [chloroplast]
   Genes: ATSah_0_CG10560 and ATSah_0_CG10890 and ATSah_0_CG11090 and ATSah_0_CG11620 and ATSah_0_1G15510 and ATSah_0_1G42560 and ATSah_0_1G60130 and ATSah_0_1G70900 and ATSah_0_2G15380 and ATSah_0_2G30860 and ATSah_0_3G30240 and ATSah_0_3G46130 and ATSah_0_4G14820 and AtCg00070 and AtCg00080 and AtCg00220 and AtCg00270 and AtCg00300 and AtCg00550 and AtCg00560 and AtCg00570 and AtCg00580 and AtCg00690 and AtCg00700

1310. photosystem II (PSII_h_EXP_699), EC 1.10.3.9
   2 H2O, water [chloroplast] + 4 H+, proton [chloroplast] + 4 Photon [chloroplast] + 2 Plastoquinone-9 [chloroplast] + 0.0101535 prot_G00236 [chloroplast] + 0.00851752 prot_G00247 [chloroplast] + 0.0043989 prot_G00294 [chloroplast] + 0.00585607 prot_G00357 [chloroplast] + 0.00411388 prot_G00602 [chloroplast] + 0.00354605 prot_G00645 [chloroplast] + 0.00334461 prot_G00899 [chloroplast] + 0.0105954 prot_G00948 [chloroplast] + 0.00747528 prot_G01087 [chloroplast] + 0.0266649 prot_G01623 [chloroplast] + 0.0033811 prot_G01673 [chloroplast] + 0.0170967 prot_G01712 [chloroplast] + 0.0118793 prot_G01719 [chloroplast] + 0.0144323 prot_P56761 [chloroplast] + 0.00342562 prot_P56779 [chloroplast] + 0.00150243 prot_P56781 [chloroplast] + 0.0025454 prot_P56782 [chloroplast] + 0.00239724 prot_P56790 [chloroplast] + 0.00163125 prot_P60129 [chloroplast] + 0.00139477 prot_P61839 [chloroplast] + 0.00161446 prot_P62095 [chloroplast] + 0.00152104 prot_P62100 [chloroplast] + 0.00138054 prot_P62109 [chloroplast] + 0.00172321 prot_P62113 [chloroplast] → O2, oxygen [chloroplast] + 4 H+, proton [thylakoidLumen] + 2 Plastoquinol-9 [chloroplast]
   Genes: ATSah_0_CG10560 and ATSah_0_CG10880 and ATSah_0_CG11100 and ATSah_0_CG11620 and ATSah_0_1G15510 and ATSah_0_1G42560 and ATSah_0_1G60130 and ATSah_0_1G70900 and ATSah_0_2G15380 and ATSah_0_2G30860 and ATSah_0_3G30240 and ATSah_0_3G46130 and ATSah_0_4G14820 and AtCg00070 and AtCg00080 and AtCg00220 and AtCg00270 and AtCg00300 and AtCg00550 and AtCg00560 and AtCg00570 and AtCg00580 and AtCg00690 and AtCg00700

1311. photosystem II (PSII_h_EXP_7), EC 1.10.3.9
   2 H2O, water [chloroplast] + 4 H+, proton [chloroplast] + 4 Photon [chloroplast] + 2 Plastoquinone-9 [chloroplast] + 0.0101535 prot_G00236 [chloroplast] + 0.00851752 prot_G00247 [chloroplast] + 0.0043989 prot_G00294 [chloroplast] + 0.00585607 prot_G00357 [chloroplast] + 0.00411388 prot_G00602 [chloroplast] + 0.00354605 prot_G00645 [chloroplast] + 0.00334461 prot_G00899 [chloroplast] + 0.00721216 prot_G00996 [chloroplast] + 0.0106338 prot_G01424 [chloroplast] + 0.0266649 prot_G01579 [chloroplast] + 0.0170967 prot_G01606 [chloroplast] + 0.0033811 prot_G01673 [chloroplast] + 0.0118793 prot_G01719 [chloroplast] + 0.0144323 prot_P56761 [chloroplast] + 0.00342562 prot_P56779 [chloroplast] + 0.00150243 prot_P56781 [chloroplast] + 0.0025454 prot_P56782 [chloroplast] + 0.00239724 prot_P56790 [chloroplast] + 0.00163125 prot_P60129 [chloroplast] + 0.00139477 prot_P61839 [chloroplast] + 0.00161446 prot_P62095 [chloroplast] + 0.00152104 prot_P62100 [chloroplast] + 0.00138054 prot_P62109 [chloroplast] + 0.00172321 prot_P62113 [chloroplast] → O2, oxygen [chloroplast] + 4 H+, proton [thylakoidLumen] + 2 Plastoquinol-9 [chloroplast]
   Genes: ATSah_0_CG10480 and ATSah_0_CG11090 and ATSah_0_CG11100 and ATSah_0_CG11620 and ATSah_0_1G15510 and ATSah_0_1G42560 and ATSah_0_1G60130 and ATSah_0_1G70900 and ATSah_0_2G15380 and ATSah_0_2G30860 and ATSah_0_3G30240 and ATSah_0_4G29200 and ATSah_0_5G64760 and AtCg00070 and AtCg00080 and AtCg00220 and AtCg00270 and AtCg00300 and AtCg00550 and AtCg00560 and AtCg00570 and AtCg00580 and AtCg00690 and AtCg00700

1312. photosystem II (PSII_h_EXP_70), EC 1.10.3.9
   2 H2O, water [chloroplast] + 4 H+, proton [chloroplast] + 4 Photon [chloroplast] + 2 Plastoquinone-9 [chloroplast] + 0.0101535 prot_G00236 [chloroplast] + 0.00851752 prot_G00247 [chloroplast] + 0.0043989 prot_G00294 [chloroplast] + 0.00585607 prot_G00357 [chloroplast] + 0.00411388 prot_G00602 [chloroplast] + 0.00354605 prot_G00645 [chloroplast] + 0.00334461 prot_G00899 [chloroplast] + 0.00721216 prot_G00996 [chloroplast] + 0.0106338 prot_G01424 [chloroplast] + 0.0170967 prot_G01606 [chloroplast] + 0.0033811 prot_G01673 [chloroplast] + 0.0118793 prot_G01693 [chloroplast] + 0.0266649 prot_G01748 [chloroplast] + 0.0144323 prot_P56761 [chloroplast] + 0.00342562 prot_P56779 [chloroplast] + 0.00150243 prot_P56781 [chloroplast] + 0.0025454 prot_P56782 [chloroplast] + 0.00239724 prot_P56790 [chloroplast] + 0.00163125 prot_P60129 [chloroplast] + 0.00139477 prot_P61839 [chloroplast] + 0.00161446 prot_P62095 [chloroplast] + 0.00152104 prot_P62100 [chloroplast] + 0.00138054 prot_P62109 [chloroplast] + 0.00172321 prot_P62113 [chloroplast] → O2, oxygen [chloroplast] + 4 H+, proton [thylakoidLumen] + 2 Plastoquinol-9 [chloroplast]
   Genes: ATSah_0_CG10210 and ATSah_0_CG11090 and ATSah_0_CG11100 and ATSah_0_CG11420 and ATSah_0_1G15510 and ATSah_0_1G42560 and ATSah_0_1G60130 and ATSah_0_1G70900 and ATSah_0_2G15380 and ATSah_0_2G30860 and ATSah_0_3G30240 and ATSah_0_4G29200 and ATSah_0_5G64760 and AtCg00070 and AtCg00080 and AtCg00220 and AtCg00270 and AtCg00300 and AtCg00550 and AtCg00560 and AtCg00570 and AtCg00580 and AtCg00690 and AtCg00700

1313. photosystem II (PSII_h_EXP_700), EC 1.10.3.9
   2 H2O, water [chloroplast] + 4 H+, proton [chloroplast] + 4 Photon [chloroplast] + 2 Plastoquinone-9 [chloroplast] + 0.0101535 prot_G00236 [chloroplast] + 0.00851752 prot_G00247 [chloroplast] + 0.0043989 prot_G00294 [chloroplast] + 0.00585607 prot_G00357 [chloroplast] + 0.00411388 prot_G00602 [chloroplast] + 0.00354605 prot_G00645 [chloroplast] + 0.00334461 prot_G00899 [chloroplast] + 0.0105954 prot_G00948 [chloroplast] + 0.00747528 prot_G01087 [chloroplast] + 0.0170967 prot_G01637 [chloroplast] + 0.0033811 prot_G01701 [chloroplast] + 0.0118793 prot_G01719 [chloroplast] + 0.0266649 prot_G01737 [chloroplast] + 0.0144323 prot_P56761 [chloroplast] + 0.00342562 prot_P56779 [chloroplast] + 0.00150243 prot_P56781 [chloroplast] + 0.0025454 prot_P56782 [chloroplast] + 0.00239724 prot_P56790 [chloroplast] + 0.00163125 prot_P60129 [chloroplast] + 0.00139477 prot_P61839 [chloroplast] + 0.00161446 prot_P62095 [chloroplast] + 0.00152104 prot_P62100 [chloroplast] + 0.00138054 prot_P62109 [chloroplast] + 0.00172321 prot_P62113 [chloroplast] → O2, oxygen [chloroplast] + 4 H+, proton [thylakoidLumen] + 2 Plastoquinol-9 [chloroplast]
   Genes: ATSah_0_CG10660 and ATSah_0_CG10890 and ATSah_0_CG10980 and ATSah_0_CG11620 and ATSah_0_1G15510 and ATSah_0_1G42560 and ATSah_0_1G60130 and ATSah_0_1G70900 and ATSah_0_2G15380 and ATSah_0_2G30860 and ATSah_0_3G30240 and ATSah_0_3G46130 and ATSah_0_4G14820 and AtCg00070 and AtCg00080 and AtCg00220 and AtCg00270 and AtCg00300 and AtCg00550 and AtCg00560 and AtCg00570 and AtCg00580 and AtCg00690 and AtCg00700

1314. photosystem II (PSII_h_EXP_701), EC 1.10.3.9
   2 H2O, water [chloroplast] + 4 H+, proton [chloroplast] + 4 Photon [chloroplast] + 2 Plastoquinone-9 [chloroplast] + 0.0101535 prot_G00236 [chloroplast] + 0.00851752 prot_G00247 [chloroplast] + 0.0043989 prot_G00294 [chloroplast] + 0.00585607 prot_G00357 [chloroplast] + 0.00411388 prot_G00602 [chloroplast] + 0.00354605 prot_G00645 [chloroplast] + 0.00334461 prot_G00899 [chloroplast] + 0.0105954 prot_G00948 [chloroplast] + 0.00747528 prot_G01087 [chloroplast] + 0.0033811 prot_G01591 [chloroplast] + 0.0170967 prot_G01712 [chloroplast] + 0.0118793 prot_G01719 [chloroplast] + 0.0266649 prot_G01737 [chloroplast] + 0.0144323 prot_P56761 [chloroplast] + 0.00342562 prot_P56779 [chloroplast] + 0.00150243 prot_P56781 [chloroplast] + 0.0025454 prot_P56782 [chloroplast] + 0.00239724 prot_P56790 [chloroplast] + 0.00163125 prot_P60129 [chloroplast] + 0.00139477 prot_P61839 [chloroplast] + 0.00161446 prot_P62095 [chloroplast] + 0.00152104 prot_P62100 [chloroplast] + 0.00138054 prot_P62109 [chloroplast] + 0.00172321 prot_P62113 [chloroplast] → O2, oxygen [chloroplast] + 4 H+, proton [thylakoidLumen] + 2 Plastoquinol-9 [chloroplast]
   Genes: ATSah_0_CG10660 and ATSah_0_CG10880 and ATSah_0_CG10990 and ATSah_0_CG11620 and ATSah_0_1G15510 and ATSah_0_1G42560 and ATSah_0_1G60130 and ATSah_0_1G70900 and ATSah_0_2G15380 and ATSah_0_2G30860 and ATSah_0_3G30240 and ATSah_0_3G46130 and ATSah_0_4G14820 and AtCg00070 and AtCg00080 and AtCg00220 and AtCg00270 and AtCg00300 and AtCg00550 and AtCg00560 and AtCg00570 and AtCg00580 and AtCg00690 and AtCg00700

1315. photosystem II (PSII_h_EXP_702), EC 1.10.3.9
   2 H2O, water [chloroplast] + 4 H+, proton [chloroplast] + 4 Photon [chloroplast] + 2 Plastoquinone-9 [chloroplast] + 0.0101535 prot_G00236 [chloroplast] + 0.00851752 prot_G00247 [chloroplast] + 0.0043989 prot_G00294 [chloroplast] + 0.00585607 prot_G00357 [chloroplast] + 0.00411388 prot_G00602 [chloroplast] + 0.00354605 prot_G00645 [chloroplast] + 0.00334461 prot_G00899 [chloroplast] + 0.0105954 prot_G00948 [chloroplast] + 0.00747528 prot_G01087 [chloroplast] + 0.0033811 prot_G01591 [chloroplast] + 0.0266649 prot_G01623 [chloroplast] + 0.0170967 prot_G01637 [chloroplast] + 0.0118793 prot_G01719 [chloroplast] + 0.0144323 prot_P56761 [chloroplast] + 0.00342562 prot_P56779 [chloroplast] + 0.00150243 prot_P56781 [chloroplast] + 0.0025454 prot_P56782 [chloroplast] + 0.00239724 prot_P56790 [chloroplast] + 0.00163125 prot_P60129 [chloroplast] + 0.00139477 prot_P61839 [chloroplast] + 0.00161446 prot_P62095 [chloroplast] + 0.00152104 prot_P62100 [chloroplast] + 0.00138054 prot_P62109 [chloroplast] + 0.00172321 prot_P62113 [chloroplast] → O2, oxygen [chloroplast] + 4 H+, proton [thylakoidLumen] + 2 Plastoquinol-9 [chloroplast]
   Genes: ATSah_0_CG10560 and ATSah_0_CG10980 and ATSah_0_CG10990 and ATSah_0_CG11620 and ATSah_0_1G15510 and ATSah_0_1G42560 and ATSah_0_1G60130 and ATSah_0_1G70900 and ATSah_0_2G15380 and ATSah_0_2G30860 and ATSah_0_3G30240 and ATSah_0_3G46130 and ATSah_0_4G14820 and AtCg00070 and AtCg00080 and AtCg00220 and AtCg00270 and AtCg00300 and AtCg00550 and AtCg00560 and AtCg00570 and AtCg00580 and AtCg00690 and AtCg00700

1316. photosystem II (PSII_h_EXP_703), EC 1.10.3.9
   2 H2O, water [chloroplast] + 4 H+, proton [chloroplast] + 4 Photon [chloroplast] + 2 Plastoquinone-9 [chloroplast] + 0.0101535 prot_G00236 [chloroplast] + 0.00851752 prot_G00247 [chloroplast] + 0.0043989 prot_G00294 [chloroplast] + 0.00585607 prot_G00357 [chloroplast] + 0.00411388 prot_G00602 [chloroplast] + 0.00354605 prot_G00645 [chloroplast] + 0.00334461 prot_G00899 [chloroplast] + 0.0105954 prot_G00948 [chloroplast] + 0.00747528 prot_G01087 [chloroplast] + 0.0033811 prot_G01591 [chloroplast] + 0.0170967 prot_G01606 [chloroplast] + 0.0118793 prot_G01693 [chloroplast] + 0.0266649 prot_G01722 [chloroplast] + 0.0144323 prot_P56761 [chloroplast] + 0.00342562 prot_P56779 [chloroplast] + 0.00150243 prot_P56781 [chloroplast] + 0.0025454 prot_P56782 [chloroplast] + 0.00239724 prot_P56790 [chloroplast] + 0.00163125 prot_P60129 [chloroplast] + 0.00139477 prot_P61839 [chloroplast] + 0.00161446 prot_P62095 [chloroplast] + 0.00152104 prot_P62100 [chloroplast] + 0.00138054 prot_P62109 [chloroplast] + 0.00172321 prot_P62113 [chloroplast] → O2, oxygen [chloroplast] + 4 H+, proton [thylakoidLumen] + 2 Plastoquinol-9 [chloroplast]
   Genes: ATSah_0_CG10620 and ATSah_0_CG10990 and ATSah_0_CG11090 and ATSah_0_CG11420 and ATSah_0_1G15510 and ATSah_0_1G42560 and ATSah_0_1G60130 and ATSah_0_1G70900 and ATSah_0_2G15380 and ATSah_0_2G30860 and ATSah_0_3G30240 and ATSah_0_3G46130 and ATSah_0_4G14820 and AtCg00070 and AtCg00080 and AtCg00220 and AtCg00270 and AtCg00300 and AtCg00550 and AtCg00560 and AtCg00570 and AtCg00580 and AtCg00690 and AtCg00700

1317. photosystem II (PSII_h_EXP_704), EC 1.10.3.9
   2 H2O, water [chloroplast] + 4 H+, proton [chloroplast] + 4 Photon [chloroplast] + 2 Plastoquinone-9 [chloroplast] + 0.0101535 prot_G00236 [chloroplast] + 0.00851752 prot_G00247 [chloroplast] + 0.0043989 prot_G00294 [chloroplast] + 0.00585607 prot_G00357 [chloroplast] + 0.00411388 prot_G00602 [chloroplast] + 0.00354605 prot_G00645 [chloroplast] + 0.00334461 prot_G00899 [chloroplast] + 0.0105954 prot_G00948 [chloroplast] + 0.00747528 prot_G01087 [chloroplast] + 0.0170967 prot_G01637 [chloroplast] + 0.0033811 prot_G01673 [chloroplast] + 0.0118793 prot_G01693 [chloroplast] + 0.0266649 prot_G01722 [chloroplast] + 0.0144323 prot_P56761 [chloroplast] + 0.00342562 prot_P56779 [chloroplast] + 0.00150243 prot_P56781 [chloroplast] + 0.0025454 prot_P56782 [chloroplast] + 0.00239724 prot_P56790 [chloroplast] + 0.00163125 prot_P60129 [chloroplast] + 0.00139477 prot_P61839 [chloroplast] + 0.00161446 prot_P62095 [chloroplast] + 0.00152104 prot_P62100 [chloroplast] + 0.00138054 prot_P62109 [chloroplast] + 0.00172321 prot_P62113 [chloroplast] → O2, oxygen [chloroplast] + 4 H+, proton [thylakoidLumen] + 2 Plastoquinol-9 [chloroplast]
   Genes: ATSah_0_CG10620 and ATSah_0_CG10980 and ATSah_0_CG11100 and ATSah_0_CG11420 and ATSah_0_1G15510 and ATSah_0_1G42560 and ATSah_0_1G60130 and ATSah_0_1G70900 and ATSah_0_2G15380 and ATSah_0_2G30860 and ATSah_0_3G30240 and ATSah_0_3G46130 and ATSah_0_4G14820 and AtCg00070 and AtCg00080 and AtCg00220 and AtCg00270 and AtCg00300 and AtCg00550 and AtCg00560 and AtCg00570 and AtCg00580 and AtCg00690 and AtCg00700

1318. photosystem II (PSII_h_EXP_705), EC 1.10.3.9
   2 H2O, water [chloroplast] + 4 H+, proton [chloroplast] + 4 Photon [chloroplast] + 2 Plastoquinone-9 [chloroplast] + 0.0101535 prot_G00236 [chloroplast] + 0.00851752 prot_G00247 [chloroplast] + 0.0043989 prot_G00294 [chloroplast] + 0.00585607 prot_G00357 [chloroplast] + 0.00411388 prot_G00602 [chloroplast] + 0.00354605 prot_G00645 [chloroplast] + 0.00334461 prot_G00899 [chloroplast] + 0.0105954 prot_G00948 [chloroplast] + 0.00747528 prot_G01087 [chloroplast] + 0.0170967 prot_G01637 [chloroplast] + 0.0033811 prot_G01701 [chloroplast] + 0.0118793 prot_G01719 [chloroplast] + 0.0266649 prot_G01722 [chloroplast] + 0.0144323 prot_P56761 [chloroplast] + 0.00342562 prot_P56779 [chloroplast] + 0.00150243 prot_P56781 [chloroplast] + 0.0025454 prot_P56782 [chloroplast] + 0.00239724 prot_P56790 [chloroplast] + 0.00163125 prot_P60129 [chloroplast] + 0.00139477 prot_P61839 [chloroplast] + 0.00161446 prot_P62095 [chloroplast] + 0.00152104 prot_P62100 [chloroplast] + 0.00138054 prot_P62109 [chloroplast] + 0.00172321 prot_P62113 [chloroplast] → O2, oxygen [chloroplast] + 4 H+, proton [thylakoidLumen] + 2 Plastoquinol-9 [chloroplast]
   Genes: ATSah_0_CG10620 and ATSah_0_CG10890 and ATSah_0_CG10980 and ATSah_0_CG11620 and ATSah_0_1G15510 and ATSah_0_1G42560 and ATSah_0_1G60130 and ATSah_0_1G70900 and ATSah_0_2G15380 and ATSah_0_2G30860 and ATSah_0_3G30240 and ATSah_0_3G46130 and ATSah_0_4G14820 and AtCg00070 and AtCg00080 and AtCg00220 and AtCg00270 and AtCg00300 and AtCg00550 and AtCg00560 and AtCg00570 and AtCg00580 and AtCg00690 and AtCg00700

1319. photosystem II (PSII_h_EXP_706), EC 1.10.3.9
   2 H2O, water [chloroplast] + 4 H+, proton [chloroplast] + 4 Photon [chloroplast] + 2 Plastoquinone-9 [chloroplast] + 0.0101535 prot_G00236 [chloroplast] + 0.00851752 prot_G00247 [chloroplast] + 0.0043989 prot_G00294 [chloroplast] + 0.00585607 prot_G00357 [chloroplast] + 0.00411388 prot_G00602 [chloroplast] + 0.00354605 prot_G00645 [chloroplast] + 0.00334461 prot_G00899 [chloroplast] + 0.0105954 prot_G00948 [chloroplast] + 0.00747528 prot_G01087 [chloroplast] + 0.0033811 prot_G01591 [chloroplast] + 0.0170967 prot_G01712 [chloroplast] + 0.0118793 prot_G01719 [chloroplast] + 0.0266649 prot_G01722 [chloroplast] + 0.0144323 prot_P56761 [chloroplast] + 0.00342562 prot_P56779 [chloroplast] + 0.00150243 prot_P56781 [chloroplast] + 0.0025454 prot_P56782 [chloroplast] + 0.00239724 prot_P56790 [chloroplast] + 0.00163125 prot_P60129 [chloroplast] + 0.00139477 prot_P61839 [chloroplast] + 0.00161446 prot_P62095 [chloroplast] + 0.00152104 prot_P62100 [chloroplast] + 0.00138054 prot_P62109 [chloroplast] + 0.00172321 prot_P62113 [chloroplast] → O2, oxygen [chloroplast] + 4 H+, proton [thylakoidLumen] + 2 Plastoquinol-9 [chloroplast]
   Genes: ATSah_0_CG10620 and ATSah_0_CG10880 and ATSah_0_CG10990 and ATSah_0_CG11620 and ATSah_0_1G15510 and ATSah_0_1G42560 and ATSah_0_1G60130 and ATSah_0_1G70900 and ATSah_0_2G15380 and ATSah_0_2G30860 and ATSah_0_3G30240 and ATSah_0_3G46130 and ATSah_0_4G14820 and AtCg00070 and AtCg00080 and AtCg00220 and AtCg00270 and AtCg00300 and AtCg00550 and AtCg00560 and AtCg00570 and AtCg00580 and AtCg00690 and AtCg00700

1320. photosystem II (PSII_h_EXP_707), EC 1.10.3.9
   2 H2O, water [chloroplast] + 4 H+, proton [chloroplast] + 4 Photon [chloroplast] + 2 Plastoquinone-9 [chloroplast] + 0.0101535 prot_G00236 [chloroplast] + 0.00851752 prot_G00247 [chloroplast] + 0.0043989 prot_G00294 [chloroplast] + 0.00585607 prot_G00357 [chloroplast] + 0.00411388 prot_G00602 [chloroplast] + 0.00354605 prot_G00645 [chloroplast] + 0.00334461 prot_G00899 [chloroplast] + 0.0105954 prot_G00948 [chloroplast] + 0.00747528 prot_G01087 [chloroplast] + 0.0266649 prot_G01579 [chloroplast] + 0.0170967 prot_G01606 [chloroplast] + 0.0033811 prot_G01673 [chloroplast] + 0.0118793 prot_G01693 [chloroplast] + 0.0144323 prot_P56761 [chloroplast] + 0.00342562 prot_P56779 [chloroplast] + 0.00150243 prot_P56781 [chloroplast] + 0.0025454 prot_P56782 [chloroplast] + 0.00239724 prot_P56790 [chloroplast] + 0.00163125 prot_P60129 [chloroplast] + 0.00139477 prot_P61839 [chloroplast] + 0.00161446 prot_P62095 [chloroplast] + 0.00152104 prot_P62100 [chloroplast] + 0.00138054 prot_P62109 [chloroplast] + 0.00172321 prot_P62113 [chloroplast] → O2, oxygen [chloroplast] + 4 H+, proton [thylakoidLumen] + 2 Plastoquinol-9 [chloroplast]
   Genes: ATSah_0_CG10480 and ATSah_0_CG11090 and ATSah_0_CG11100 and ATSah_0_CG11420 and ATSah_0_1G15510 and ATSah_0_1G42560 and ATSah_0_1G60130 and ATSah_0_1G70900 and ATSah_0_2G15380 and ATSah_0_2G30860 and ATSah_0_3G30240 and ATSah_0_3G46130 and ATSah_0_4G14820 and AtCg00070 and AtCg00080 and AtCg00220 and AtCg00270 and AtCg00300 and AtCg00550 and AtCg00560 and AtCg00570 and AtCg00580 and AtCg00690 and AtCg00700

1321. photosystem II (PSII_h_EXP_708), EC 1.10.3.9
   2 H2O, water [chloroplast] + 4 H+, proton [chloroplast] + 4 Photon [chloroplast] + 2 Plastoquinone-9 [chloroplast] + 0.0101535 prot_G00236 [chloroplast] + 0.00851752 prot_G00247 [chloroplast] + 0.0043989 prot_G00294 [chloroplast] + 0.00585607 prot_G00357 [chloroplast] + 0.00411388 prot_G00602 [chloroplast] + 0.00354605 prot_G00645 [chloroplast] + 0.00334461 prot_G00899 [chloroplast] + 0.0105954 prot_G00948 [chloroplast] + 0.00747528 prot_G01087 [chloroplast] + 0.0266649 prot_G01579 [chloroplast] + 0.0170967 prot_G01606 [chloroplast] + 0.0033811 prot_G01701 [chloroplast] + 0.0118793 prot_G01719 [chloroplast] + 0.0144323 prot_P56761 [chloroplast] + 0.00342562 prot_P56779 [chloroplast] + 0.00150243 prot_P56781 [chloroplast] + 0.0025454 prot_P56782 [chloroplast] + 0.00239724 prot_P56790 [chloroplast] + 0.00163125 prot_P60129 [chloroplast] + 0.00139477 prot_P61839 [chloroplast] + 0.00161446 prot_P62095 [chloroplast] + 0.00152104 prot_P62100 [chloroplast] + 0.00138054 prot_P62109 [chloroplast] + 0.00172321 prot_P62113 [chloroplast] → O2, oxygen [chloroplast] + 4 H+, proton [thylakoidLumen] + 2 Plastoquinol-9 [chloroplast]
   Genes: ATSah_0_CG10480 and ATSah_0_CG10890 and ATSah_0_CG11090 and ATSah_0_CG11620 and ATSah_0_1G15510 and ATSah_0_1G42560 and ATSah_0_1G60130 and ATSah_0_1G70900 and ATSah_0_2G15380 and ATSah_0_2G30860 and ATSah_0_3G30240 and ATSah_0_3G46130 and ATSah_0_4G14820 and AtCg00070 and AtCg00080 and AtCg00220 and AtCg00270 and AtCg00300 and AtCg00550 and AtCg00560 and AtCg00570 and AtCg00580 and AtCg00690 and AtCg00700

1322. photosystem II (PSII_h_EXP_709), EC 1.10.3.9
   2 H2O, water [chloroplast] + 4 H+, proton [chloroplast] + 4 Photon [chloroplast] + 2 Plastoquinone-9 [chloroplast] + 0.0101535 prot_G00236 [chloroplast] + 0.00851752 prot_G00247 [chloroplast] + 0.0043989 prot_G00294 [chloroplast] + 0.00585607 prot_G00357 [chloroplast] + 0.00411388 prot_G00602 [chloroplast] + 0.00354605 prot_G00645 [chloroplast] + 0.00334461 prot_G00899 [chloroplast] + 0.0105954 prot_G00948 [chloroplast] + 0.00747528 prot_G01087 [chloroplast] + 0.0266649 prot_G01579 [chloroplast] + 0.0033811 prot_G01673 [chloroplast] + 0.0170967 prot_G01712 [chloroplast] + 0.0118793 prot_G01719 [chloroplast] + 0.0144323 prot_P56761 [chloroplast] + 0.00342562 prot_P56779 [chloroplast] + 0.00150243 prot_P56781 [chloroplast] + 0.0025454 prot_P56782 [chloroplast] + 0.00239724 prot_P56790 [chloroplast] + 0.00163125 prot_P60129 [chloroplast] + 0.00139477 prot_P61839 [chloroplast] + 0.00161446 prot_P62095 [chloroplast] + 0.00152104 prot_P62100 [chloroplast] + 0.00138054 prot_P62109 [chloroplast] + 0.00172321 prot_P62113 [chloroplast] → O2, oxygen [chloroplast] + 4 H+, proton [thylakoidLumen] + 2 Plastoquinol-9 [chloroplast]
   Genes: ATSah_0_CG10480 and ATSah_0_CG10880 and ATSah_0_CG11100 and ATSah_0_CG11620 and ATSah_0_1G15510 and ATSah_0_1G42560 and ATSah_0_1G60130 and ATSah_0_1G70900 and ATSah_0_2G15380 and ATSah_0_2G30860 and ATSah_0_3G30240 and ATSah_0_3G46130 and ATSah_0_4G14820 and AtCg00070 and AtCg00080 and AtCg00220 and AtCg00270 and AtCg00300 and AtCg00550 and AtCg00560 and AtCg00570 and AtCg00580 and AtCg00690 and AtCg00700